Vitamin B12 metabolism in Streptococcus agalactiae GB00864
Subsystem of AGORA2 Streptococcus agalactiae GB00864, a genome-scale metabolic model of Streptococcus agalactiae GB00864, version 2.01. It holds 10 reactions.

1. Cobinamide adenyltransferase, EC 2.5.1.17
   ATP + Cobinamide + H+ ⇌ Adenosyl cobinamide + triphosphate(5-)  (cytosol)
   MetaNetX MNXR81868

2. Adenosyl cobinamide kinase, EC 2.7.1.156
   Adenosyl cobinamide + ATP → Adenosyl cobinamide phosphate + ADP + H+  (cytosol)
   MetaNetX MNXR81559

3. Adenosyl cobinamide phosphate guanyltransferase, EC 2.7.1.156
   Adenosyl cobinamide phosphate + GTP + H+ → Adenosine-GDP-cobinamide + Diphosphate  (cytosol)
   MetaNetX MNXR356

4. Adenosylcobalamin 5-phosphate synthase, EC 3.1.3.73
   Adenosine-GDP-cobinamide + N1-(alpha-D-ribosyl)-5,6-dimethylbenzimidazole → Adenosylcobalamin + GMP + H+  (cytosol)
   MetaNetX MNXR81563

5. Oxygen Independent coproporphyrinogen-III oxidase, EC 1.3.99.22
   2 S-Adenosyl-L-methionine + Coproporphyrinogen III → 2 CO2 + 2 5-Deoxyadenosine + 2 L-methionine + Protoporphyrinogen IX  (cytosol)
   MetaNetX MNXR1273

6. protoporphyrinogen oxidase (anaerobic), EC 1.3.3.4
   3 Fumarate + Protoporphyrinogen IX → Protoporphyrin + 3 Succinate  (cytosol)
   MetaNetX MNXR69778

7. alpha-ribazole 5-phosphate phosphatase, EC 3.1.3.-
   N1-(5-Phospho-alpha-D-ribosyl)-5,6-dimethylbenzimidazole + H2O → phosphate + N1-(alpha-D-ribosyl)-5,6-dimethylbenzimidazole  (cytosol)
   MetaNetX MNXR4671

8. uroporphyrinogen methyltransferase, EC 2.1.1.107
   2 S-Adenosyl-L-methionine + Uroporphyrinogen III → 2 S-Adenosyl-L-homocysteine + dihydrosirohydrochlorin + H+  (cytosol)
   MetaNetX MNXR5286

9. sirohydrochlorin dehydrogenase (NAD), EC 1.3.1.76, 2.1.1.107
   dihydrosirohydrochlorin + NAD+ → H+ + NADH + sirohydrochlorin  (cytosol)
   MetaNetX MNXR69898

10. sirohydrochlorin ferrochelatase, EC 2.1.1.107, 1.3.1.76, 4.99.1.4
   Fe2+ + sirohydrochlorin → 3 H+ + Siroheme  (cytosol)
   MetaNetX MNXR69900